One subsystem of SRR22360842_bin.8 (ParkinsonLab/Chicken_microbiome), a genome-scale metabolic model of an organism or community that the file does not name: 19 reactions and 3 genes.

1. Succinyl-CoA:acetyl-CoA C-acyltransferase, EC 2.3.1.9, 2.3.1.16
   CoA + 3-Oxoadipyl-CoA -> Acetyl-CoA + Succinyl-CoA  (cytosol)
   Genes: k141_32401_769_1869 or k141_6419_215_1408

2. acetyl-CoA:propanoyl-CoA 2-C-acetyltransferase, EC 2.3.1.9, 2.3.1.16
   Acetyl-CoA + Propionyl-CoA <-> CoA + 2-Methylacetoacetyl-CoA  (cytosol)
   Genes: k141_32401_766_1869 or k141_6419_215_1408

3. butanoyl-CoA:acetyl-CoA C-butanoyltransferase, EC 2.3.1.9, 2.3.1.16
   Acetyl-CoA + Butyryl-CoA <-> CoA + 3-Oxohexanoyl-CoA  (cytosol)
   Genes: k141_32401_766_1869 or k141_6419_215_1408

4. Octanoyl-CoA:acetyl-CoA C-acyltransferase, EC 2.3.1.9, 2.3.1.16
   Acetyl-CoA + Octanoyl-CoA <-> CoA + 3-Oxodecanoyl-CoA  (cytosol)
   Genes: k141_32401_766_1869 or k141_6419_215_1408

5. myristoyl-CoA:acetylCoA C-myristoyltransferase, EC 2.3.1.9, 2.3.1.16
   Acetyl-CoA + Myristoyl-CoA <-> CoA + 3-Oxopalmitoyl-CoA  (cytosol)
   Genes: k141_32401_766_1869 or k141_6419_215_1408

6. Decanoyl-CoA:acetyl-CoA C-acyltransferase, EC 2.3.1.9, 2.3.1.16
   Acetyl-CoA + Decanoyl-CoA <-> CoA + 3-Oxododecanoyl-CoA  (cytosol)
   Genes: k141_32401_766_1869 or k141_6419_215_1408

7. Hexanoyl-CoA:acetyl-CoA C-acyltransferase, EC 2.3.1.9, 2.3.1.16
   Acetyl-CoA + Hexanoyl-CoA <-> CoA + 3-Oxooctanoyl-CoA  (cytosol)
   Genes: k141_32401_766_1869 or k141_6419_215_1408

8. rxn03796, EC 2.3.1.9, 2.3.1.16
   CoA + Benzoyl acetyl-CoA <-> H+ + Acetyl-CoA + Benzoyl-CoA  (cytosol)
   Genes: k141_32401_766_1869 or k141_6419_215_1408

9. Acyl-CoA:acetyl-CoA C-acyltransferase, EC 2.3.1.9, 2.3.1.16
   Acetyl-CoA + Acyl-CoA <-> CoA + 3-Oxoacyl-CoA  (cytosol)
   Genes: k141_32401_766_1869 or k141_6419_215_1408

10. Lauroyl-CoA:acetyl-CoA C-acyltransferase, EC 2.3.1.9, 2.3.1.16
   Acetyl-CoA + Lauroyl-CoA <-> CoA + 3-Oxotetradecanoyl-CoA  (cytosol)
   Genes: k141_32401_766_1869 or k141_6419_215_1408

11. rxn07681, EC 2.3.1.9, 2.3.1.16
   Acetyl-CoA + OPC6-CoA <-> CoA + 3-Oxo-OPC8-CoA  (cytosol)
   Genes: k141_32401_766_1869 or k141_6419_215_1408

12. rxn07685, EC 2.3.1.9, 2.3.1.16
   Acetyl-CoA + OPC4-CoA <-> CoA + 3-Oxo-OPC6-CoA  (cytosol)
   Genes: k141_32401_766_1869 or k141_6419_215_1408

13. rxn07689, EC 2.3.1.9, 2.3.1.16
   Acetyl-CoA + (+)-7-Isojasmonic acid CoA <-> CoA + 3-Oxo-OPC4-CoA  (cytosol)
   Genes: k141_32401_766_1869 or k141_6419_215_1408

14. rxn07727, EC 2.3.1.9, 2.3.1.16
   Acetyl-CoA + (4Z,7Z,10Z,13Z,16Z,19Z)-Docosahexaenoyl-CoA <-> CoA + (6Z,9Z,12Z,15Z,18Z,21Z)-3-Oxotetracosahexa-6,9,12,15,18,21-enoyl-CoA  (cytosol)
   Genes: k141_32401_766_1869 or k141_6419_215_1408

15. rxn07743, EC 2.3.1.9, 2.3.1.16
   Acetyl-CoA + (4Z,7Z,10Z,13Z,16Z)-Docosapentaenoyl-CoA <-> CoA + (6Z,9Z,12Z,15Z,18Z)-3-Oxotetracosapenta-6,9,12,15,18-enoyl-CoA  (cytosol)
   Genes: k141_32401_766_1869 or k141_6419_215_1408

16. 7-methyl-3-oxo-6-octenoyl-CoA:acetyl-CoA C-acyltransferase, EC 2.3.1.9, 2.3.1.16
   CoA + 7-Methyl-3-oxo-6-octenoyl-CoA <-> Acetyl-CoA + 5-Methylhex-4-enoyl-CoA  (cytosol)
   Genes: k141_32401_766_1869 or k141_6419_215_1408

17. 3-methylcrotonyl-CoA:acetyl-CoA C-acyltransferase, EC 2.3.1.9, 2.3.1.16
   CoA + 5-Methyl-3-oxo-4-hexenoyl-CoA <-> H+ + Acetyl-CoA + Dimethylacryloyl-CoA  (cytosol)
   Genes: k141_32401_766_1869 or k141_6419_215_1408

18. acetyl-CoA C-acyltransferase, putative / 3-ketoacyl-CoA thiolase, putative, EC 2.3.1.9, 2.3.1.16
   CoA + 3alpha,7alpha-Dihydroxy-5beta-24-oxocholestanoyl-CoA -> Propionyl-CoA + Chenodeoxyglycocholoyl-CoA  (cytosol)
   Genes: k141_32401_766_1869 or k141_6419_215_1408

19. 3-ketoacyl-CoA thiolase, EC 2.3.1.9, 2.3.1.16
   CoA + 3-Oxostearoyl-CoA -> H+ + Acetyl-CoA + Palmitoyl-CoA  (cytosol)
   Genes: k141_32401_766_1869 or k141_6419_215_1408

Subsystem: androstenedione degradation II (anaerobic)